# Carbon metabolism - Candidatus Walczuchella monophlebidarum
KEGG pathway elv01200
Organism: Candidatus Walczuchella monophlebidarum (Prokaryotes > Bacteria > Bacteroidota > Walczuchella)
The steps and any description are KEGG's general ones. This genome's genes are matched to them by orthology.
Only part of this genome's gene assignments is listed here.
Class: Pathway map

Reactions
  Acetyl-CoA <=> Pyruvate. 2 Reduced ferredoxin + Acetyl-CoA + CO2 + 2 H+ <=> 2 Oxidized ferredoxin + Pyruvate + CoA (R01196, EC 1.2.7.11). Catalysed by 2-oxoglutarate/2-oxoacid ferredoxin oxidoreductase subunit alpha: korA (FNIIJ_019); 2-oxoglutarate/2-oxoacid ferredoxin oxidoreductase subunit beta: korB (FNIIJ_004).
  Succinate <=> Succinyl-CoA. ATP + Succinate + CoA <=> ADP + Orthophosphate + Succinyl-CoA (R00405, EC 6.2.1.5). Catalysed by succinyl-CoA synthetase alpha subunit: sucD (FNIIJ_101); succinyl-CoA synthetase beta subunit: sucC (FNIIJ_270).
  Succinyl-CoA <=> 2-Oxoglutarate. 2 Reduced ferredoxin + Succinyl-CoA + CO2 + 2 H+ <=> 2 Oxidized ferredoxin + 2-Oxoglutarate + CoA (R01197, EC 1.2.7.11, 1.2.7.3). Catalysed by 2-oxoglutarate/2-oxoacid ferredoxin oxidoreductase subunit alpha: korA; 2-oxoglutarate/2-oxoacid ferredoxin oxidoreductase subunit beta: korB.
  D-Fructose 6-phosphate => D-Fructose 1,6-bisphosphate. ATP + D-Fructose 6-phosphate <=> ADP + D-Fructose 1,6-bisphosphate (R00756, EC 2.7.1.11). Catalysed by 6-phosphofructokinase 1: pfkA (FNIIJ_104).
  Glycine => Ammonia. Glycine + Tetrahydrofolate + NAD+ <=> 5,10-Methylenetetrahydrofolate + Ammonia + CO2 + NADH + H+ (R01221, EC 1.4.1.27). Catalysed by dihydrolipoyl dehydrogenase: lpdA (FNIIJ_084).
  5,10-Methylenetetrahydrofolate => 5-Methyltetrahydrofolate. 5-Methyltetrahydrofolate + NAD+ <=> 5,10-Methylenetetrahydrofolate + NADH + H+ (R07168, EC 1.5.1.54). Catalysed by methylenetetrahydrofolate reductase (NADH): metF (FNIIJ_282).
  Dihydrolipoylprotein => Lipoylprotein. Dihydrolipoylprotein + NAD+ <=> Lipoylprotein + NADH + H+ (R03815, EC 1.8.1.4). Catalysed by dihydrolipoyl dehydrogenase: lpdA.
  D-Ribose 5-phosphate <=> 5-Phospho-alpha-D-ribose 1-diphosphate. ATP + D-Ribose 5-phosphate <=> AMP + 5-Phospho-alpha-D-ribose 1-diphosphate (R01049, EC 2.7.6.1). Catalysed by ribose-phosphate pyrophosphokinase: prs (FNIIJ_010).
  Pyruvate => Acetyl-CoA. Pyruvate + CoA + NAD+ <=> Acetyl-CoA + CO2 + NADH + H+ (R00209, EC 1.2.1.104). Catalysed by dihydrolipoyl dehydrogenase: lpdA.
  2-Oxoglutarate => Succinyl-CoA. 2-Oxoglutarate + CoA + NAD+ <=> Succinyl-CoA + CO2 + NADH + H+ (R08549, EC 1.2.1.105). Catalysed by 2-oxoglutarate dehydrogenase E1 component: sucA (FNIIJ_224); dihydrolipoyl dehydrogenase: lpdA; 2-oxoglutarate dehydrogenase E2 component (dihydrolipoamide succinyltransferase): sucB (FNIIJ_223).

Modules complete in this genome
  PRPP biosynthesis, ribose-5P => PRPP (M00005)
